Ubiquinone and other terpenoid-quinone biosynthesis - Curtobacterium sp. MR_MD2014
KEGG pathway cum00130
Organism: Curtobacterium sp. MR_MD2014 (Prokaryotes > Bacteria > Actinomycetota > Curtobacterium)
Derived from the reference map by orthology, which does not show that the pathway is active here.
Class: Metabolism > Metabolism of cofactors and vitamins

Ubiquinone (UQ), also called coenzyme Q, and plastoquinone (PQ) are electron carriers in oxidative phosphorylation and photosynthesis, respectively. The quinoid nucleus of ubiquinone is derived from the shikimate pathway; 4-hydroxybenzoate is directly formed from chorismate in bacteria, while it can be formed from either chorismate or tyrosine in yeast. The following biosynthesis of terpenoid moiety involves reactions of prenylation, decarboxylation, and three hydroxylations alternating with three methylations. The order of these reactions are somewhat different between bacteria and yeast. Phylloquinone (vitamin K1), menaquinone (vitamin K2), and tocopherol (vitamin E) are fat-soluble vitamins. Phylloquinone is a compound present in all photosynthetic plants serving as a cofactor for photosystem I-mediated electron transport. Menaquinone is an obligatory component of the electron-transfer pathway in bacteria.

## Menaquinone biosynthesis, chorismate (+ polyprenyl-PP) => menaquinol (module M00116, partly present)
Step 1: Chorismate <=> Isochorismate (R01717, EC 5.4.4.2). Catalysed by menaquinone-specific isochorismate synthase: NI26_11100.
Step 2: Isochorismate => 2-Succinyl-5-enolpyruvyl-6-hydroxy-3-cyclohexene-1-carboxylate. Isochorismate + 2-Oxoglutarate <=> 2-Succinyl-5-enolpyruvyl-6-hydroxy-3-cyclohexene-1-carboxylate + CO2 (R08165, EC 2.2.1.9). Catalysed by 2-succinyl-5-enolpyruvyl-6-hydroxy-3-cyclohexene-1-carboxylate synthase: NI26_11105.
Step 3: 2-Succinyl-5-enolpyruvyl-6-hydroxy-3-cyclohexene-1-carboxylate => (1R,6R)-6-Hydroxy-2-succinylcyclohexa-2,4-diene-1-carboxylate. Reaction R08166. No gene is listed for this step.
Step 4: (1R,6R)-6-Hydroxy-2-succinylcyclohexa-2,4-diene-1-carboxylate => 2-Succinylbenzoate. 2-Succinylbenzoate + H2O <=> (1R,6R)-6-Hydroxy-2-succinylcyclohexa-2,4-diene-1-carboxylate (R04031, EC 4.2.1.113). Catalysed by o-succinylbenzoate synthase: NI26_11140.
Step 5: 2-Succinylbenzoate => 2-Succinylbenzoyl-CoA. ATP + 2-Succinylbenzoate + CoA <=> AMP + Diphosphate + 2-Succinylbenzoyl-CoA (R04030, EC 6.2.1.26). Catalysed by o-succinylbenzoate---CoA ligase: NI26_11125.
Step 6: 2-Succinylbenzoyl-CoA <=> 1,4-Dihydroxy-2-naphthoyl-CoA. 2-Succinylbenzoyl-CoA <=> 1,4-Dihydroxy-2-naphthoyl-CoA + H2O (R07263, EC 4.1.3.36). Catalysed by naphthoate synthase: NI26_11130.
Step 7: 1,4-Dihydroxy-2-naphthoyl-CoA => 1,4-Dihydroxy-2-naphthoate. Reaction R07262. No gene is listed for this step.
Step 8: 1,4-Dihydroxy-2-naphthoate + all-trans-Polyprenyl diphosphate => Demethylmenaquinol. all-trans-Polyprenyl diphosphate + 1,4-Dihydroxy-2-naphthoate <=> Demethylmenaquinol + Diphosphate + CO2 (R10757, EC 2.5.1.74). Catalysed by 1,4-dihydroxy-2-naphthoate polyprenyltransferase: NI26_11120.
Step 9: Demethylmenaquinol => Menaquinol. Demethylmenaquinol + S-Adenosyl-L-methionine <=> Menaquinol + S-Adenosyl-L-homocysteine (R09736, EC 2.1.1.163). Catalysed by demethylmenaquinone methyltransferase / 2-methoxy-6-polyprenyl-1,4-benzoquinol methylase: NI26_11095.

## Further reactions
- 2-Methoxy-6-all-trans-polyprenyl-1,4-benzoquinol => 5-Methoxy-2-methyl-3-(all-trans-polyprenyl)benzene-1,4-diol. S-Adenosyl-L-methionine + 2-Methoxy-6-all-trans-polyprenyl-1,4-benzoquinol <=> S-Adenosyl-L-homocysteine + 5-Methoxy-2-methyl-3-(all-trans-polyprenyl)benzene-1,4-diol (R09737, EC 2.1.1.201). Catalysed by demethylmenaquinone methyltransferase / 2-methoxy-6-polyprenyl-1,4-benzoquinol methylase: NI26_11095.
- 6-Amino-6-deoxyfutalosine => Futalosine. 6-Amino-6-deoxyfutalosine + H2O <=> Futalosine + Ammonia (R10695, EC 3.5.4.40). Catalysed by aminodeoxyfutalosine deaminase: NI26_13935.
- Phylloquinone => Phylloquinol. Phylloquinone + NADH + H+ <=> Phylloquinol + NAD+ (R03816, EC 1.6.5.2). Catalysed by NAD(P)H dehydrogenase (quinone): NI26_09270; NAD(P)H dehydrogenase (quinone): NI26_00345, NI26_11935.
- Menaquinone => Menaquinol. Menaquinone + H+ + NADH <=> Menaquinol + NAD+ (R02964, EC 1.6.5.2). Catalysed by NAD(P)H dehydrogenase (quinone): NI26_09270; NAD(P)H dehydrogenase (quinone): NI26_00345, NI26_11935.
- 2-Polyprenyl-6-methoxy-1,4-benzoquinone + S-Adenosyl-L-methionine <=> 2-Polyprenyl-3-methyl-6-methoxy-1,4-benzoquinone + S-Adenosyl-L-homocysteine (R08774). Catalysed by demethylmenaquinone methyltransferase / 2-methoxy-6-polyprenyl-1,4-benzoquinol methylase: NI26_11095.
